One subsystem of AGORA 1.03 Acinetobacter pittii ANC 4052, a genome-scale metabolic model of Acinetobacter pittii ANC 4052: 9 reactions and 16 genes.

1. Adenosine phosphosulfate reductase (2-demethylmenaquinone)
   2-Demethylmenaquinol 8 + Phosphoadenosine phosphosulfate -> 2-Demethylmenaquinone 8 + 2 proton + adenosine 3,5-bismonophosphate(4-) + Sulfite  (cytosol)
   Genes: 1217689.3.peg.2498 and 1217689.3.peg.2499

2. AMP,sulfite:(FAD) oxidoreductase
   AMP + Flavin adenine dinucleotide oxidized + 2 proton + Sulfite <-> 5-adenylyl sulfate(2-) + Flavin adenine dinucleotide reduced  (cytosol)
   Genes: unknown gene and g.31207.CDS.2158

3. Thiosulfate thiol sulfurtransferase
   2 Reduced glutathione + thiosulfate(2-) <-> Oxidized glutathione + Hydrogen sulfide + Sulfite  (cytosol)
   Genes: g.31207.CDS.2264

4. Adenosine phosphosulfate reductase (Menaquinol)
   Menaquinol 8 + Phosphoadenosine phosphosulfate -> 2 proton + Menaquinone 8 + adenosine 3,5-bismonophosphate(4-) + Sulfite  (cytosol)
   Genes: 1217689.3.peg.186

5. Sulfate adenyltransferase, EC 2.7.7.4
   ATP + GTP + Water + sulfate -> 5-adenylyl sulfate(2-) + GDP + hydrogenphosphate + Diphosphate  (cytosol)
   Genes: 1217689.3.peg.1828 or 1217689.3.peg.1829

6. Taurine dioxygenase, EC 1.14.11.17
   2-Oxoglutarate + O2 + Taurine -> Aminoacetaldehyde + carbon dioxide + proton + Sulfite + Succinate  (cytosol)
   Genes: g.31207.CDS.2707

7. FMN-dependent monooxygenase taurine
   Reduced FMN + O2 + Taurine -> Aminoacetaldehyde + FMN + Water + proton + Sulfite  (cytosol)
   Genes: g.31207.CDS.2435 or g.31207.CDS.1922 or g.31207.CDS.2516 or g.31207.CDS.1355 or g.31207.CDS.2594

8. AMP,sulfite:thioredoxin-disulfide oxidoreductase(adenosine-5-phosphosulfate-forming)
   Water + Phosphoadenosine phosphosulfate + Reduced thioredoxin -> AMP + 2 proton + hydrogenphosphate + Sulfite + Oxidized thioredoxin  (cytosol)
   Genes: g.31207.CDS.457 and g.31207.CDS.457

9. Thioredoxin reductase (EC 1.8.1.9)
   proton + Nicotinamide adenine dinucleotide phosphate - reduced + Oxidized thioredoxin <-> Nicotinamide adenine dinucleotide phosphate + Reduced thioredoxin  (cytosol)
   Genes: g.31207.CDS.2352 or g.31207.CDS.984

Subsystem: Sulfur metabolism